AGORA2 Bacillus subtilis subsp natto BEST195: Purine synthesis
Organism: Bacillus subtilis subsp natto BEST195
12 reactions and 13 genes.

- N6-(1,2-Dicarboxyethyl)-AMP <=> AMP + Fumarate in the cytosol. adenylsuccinate lyase (EC 4.3.2.2), encoded by BSNT_RS03660. Rhea 16856; KEGG R01083; MetaNetX MNXR95493.
- (S)-2-[5-Amino-1-(5-phospho-D-ribosyl)imidazole-4-carboxamido]succinate <=> 5-Amino-1-(5-Phospho-D-ribosyl)imidazole-4-carboxamide + Fumarate in the cytosol. adenylosuccinate lyase (EC 4.3.2.2), encoded by BSNT_RS03660. MetaNetX MNXR95494.
- 10-Formyltetrahydrofolate + 5-Amino-1-(5-Phospho-D-ribosyl)imidazole-4-carboxamide <=> 5-Formamido-1-(5-phospho-D-ribosyl)imidazole-4-carboxamide + 5,6,7,8-Tetrahydrofolate in the cytosol. Phosphoribosylaminoimidazolecarboxamide Formyltransferase (EC 2.1.2.3), encoded by 645657.3.1585_12.peg. Rhea 22195; KEGG R04560; MetaNetX MNXR95639.
- Water + IMP <=> 5-Formamido-1-(5-phospho-D-ribosyl)imidazole-4-carboxamide in the cytosol. IMP Cyclohydrolase (EC 2.1.2.3, 3.5.4.10), encoded by 645657.3.1585_12.peg. Rhea 18448; KEGG R01127; MetaNetX MNXR100783.
- L-glutamine + Water + 5-Phospho-alpha-D-ribose 1-diphosphate => L-glutamate + Diphosphate + 5-Phospho-beta-D-ribosylamine in the cytosol. Glutamine Phosphoribosyldiphosphate Amidotransferase (EC 2.4.2.14), encoded by 645657.3.1582.peg. Rhea 14908; KEGG R01072; MetaNetX MNXR100287.
- ATP + Glycine + 5-Phospho-beta-D-ribosylamine => ADP + N1-(5-Phospho-D-ribosyl)glycinamide + proton + hydrogenphosphate in the cytosol. phosphoribosylglycinamide synthetase (EC 6.3.4.13), encoded by 645657.3.1586.peg. MetaNetX MNXR69784.
- 10-Formyltetrahydrofolate + N1-(5-Phospho-D-ribosyl)glycinamide => N2-Formyl-N1-(5-phospho-D-ribosyl)glycinamide + proton + 5,6,7,8-Tetrahydrofolate in the cytosol. phosphoribosylglycinamide formyltransferase, irreversible (EC 2.1.2.2), encoded by 645657.3.1096_4.peg or 645657.3.1584_3.peg. MetaNetX MNXR2551.
- ATP + N2-Formyl-N1-(5-phospho-D-ribosyl)glycinamide + L-glutamine + Water => ADP + 2-(Formamido)-N1-(5-phospho-D-ribosyl)acetamidine + L-glutamate + proton + hydrogenphosphate in the cytosol. Phosphoribosylformylglycinamidine Synthase (EC 6.3.5.3), encoded by 645657.3.1579_7.peg or 645657.3.1580_6.peg or 645657.3.1581_5.peg. MetaNetX MNXR103165.
- ATP + 2-(Formamido)-N1-(5-phospho-D-ribosyl)acetamidine => ADP + 5-amino-1-(5-phospho-D-ribosyl)imidazole + 2 proton + hydrogenphosphate in the cytosol. phosphoribosylaminoimidazole synthase (EC 6.3.3.1), encoded by 645657.3.1583_8.peg. MetaNetX MNXR103157.
- 5-amino-1-(5-phospho-D-ribosyl)imidazole + ATP + Bicarbonate => 5-amino-1-(5-phospho-D-ribosyl)imidazole-4-carboxylate + ADP + proton + hydrogenphosphate in the cytosol. Phosphoribosylaminoimidazole carboxylase (EC 4.1.1.21), encoded by 645657.3.1576_9.peg. MetaNetX MNXR79878.
- 5-amino-1-(5-phospho-D-ribosyl)imidazole-4-carboxylate + L-aspartate + ATP => (S)-2-[5-Amino-1-(5-phospho-D-ribosyl)imidazole-4-carboxamido]succinate + ADP + proton + hydrogenphosphate in the cytosol. phosphoribosylaminoimidazolesuccinocarboxamide synthase (EC 6.3.2.6), encoded by 645657.3.1578_10.peg. MetaNetX MNXR103158.
- ATP + Formate + N1-(5-Phospho-D-ribosyl)glycinamide => ADP + N2-Formyl-N1-(5-phospho-D-ribosyl)glycinamide + proton + hydrogenphosphate in the cytosol. GAR transformylase-T (EC 2.1.2.-), encoded by BSNT_RS01345. MetaNetX MNXR2552.

Genes: BSNT_RS03660, 645657.3.1585_12.peg, 645657.3.1576_9.peg, 645657.3.1096_4.peg, 645657.3.1584_3.peg, BSNT_RS01345, 645657.3.1582.peg, 645657.3.1586.peg, 645657.3.1583_8.peg, 645657.3.1578_10.peg, 645657.3.1579_7.peg, 645657.3.1580_6.peg, 645657.3.1581_5.peg